Pathway: Sulfur relay system - Dokdonia sp. Dokd-P16
KEGG pathway dod04122
Organism: Dokdonia sp. Dokd-P16 (Prokaryotes > Bacteria > Bacteroidota > Dokdonia)
Genes are placed on KEGG's reference pathway by orthology. The organism may not use every step.
Class: Genetic Information Processing > Folding, sorting and degradation

[Interactions and regulation (reference wiring, genes placed by orthology)]
* DCS32_01110 [iscS] activates DCS32_08660 [TST].
* DCS32_01110 [iscS] activates DCS32_13925 [moeZR].

[Genes]
* DCS32_01110: cysteine desulfurase [K04487; EC 2.8.1.7]
* DCS32_08660: sulfurtransferase [K01011; EC 2.8.1.1, 2.8.1.2]
* DCS32_12240: tRNA 2-thiouridine(34) synthase MnmA [K00566; EC 2.8.1.13]
* DCS32_13925: dinucleotide-utilizing protein [K21147; EC 2.7.7.80, 2.7.7.-, 2.8.1.11, 2.8.1.-]
* thiS (DCS32_13960): thiamine biosynthesis protein ThiS [K03154]
